One subsystem of AGORA2 Bacillus cereus 172560W, a genome-scale metabolic model of Bacillus cereus 172560W, version 2.01: 4 reactions and 1 gene.

- CMP-N-acetyl-beta-neuraminate(2-) + ganglioside GM1 <-> CMP + GD1b + H+ in the cytosol. GD1b synthase, encoded by BCERE0005_RS20050.
- N-Acetyl-D-galactosaminyl-1,4-beta-N-acetylneuraminyl-2,3-alpha-D- galactosyl-1,4-beta-D-glucosylceramide + CMP-N-acetyl-beta-neuraminate(2-) <-> CMP + GD2 + H+ in the cytosol. GD2 synthase, encoded by BCERE0005_RS20050.
- CMP-N-acetyl-beta-neuraminate(2-) + GT1a <-> CMP + GQ1 + H+ in the cytosol. GQ1 synthase, encoded by BCERE0005_RS20050.
- CMP-N-acetyl-beta-neuraminate(2-) + N-acetylneuraminosyl-D-galactosyl-N-acetyl-D-galactosaminyl-(N-acetylneuraminosyl)-D-galactosyl-D-glucosylceramide dianion <-> CMP + GT1b + H+ in the cytosol. GT1b synthase, encoded by BCERE0005_RS20050.

Subsystem: O-glycan degradation